Glycolysis / Gluconeogenesis in Pseudomonas ogarae
Subsystem of KBase model GCF_000237065.1, a genome-scale metabolic model of Pseudomonas ogarae. It holds 20 reactions and 49 genes.
The model file names no subsystems; reactions are grouped by the subsystem or pathway that their identifiers have in BiGG, VMH, KEGG or MetaCyc, so a group may be only a fragment of its pathway.

- ATP + Oxaloacetate -> ADP + CO2 + Phosphoenolpyruvate in the cytosol. ATP:oxaloacetate carboxy-lyase (transphosphorylating;phosphoenolpyruvate-forming) (EC 4.1.1.49), encoded by PSF113_RS31695.
- ATP + Pyruvate <-> ADP + Phosphoenolpyruvate + H+ in the cytosol. ATP:pyruvate 2-O-phosphotransferase (EC 2.7.1.40), encoded by PSF113_RS54045 and PSF113_RS52040.
- 2-Phospho-D-glycerate <-> H2O + Phosphoenolpyruvate in the cytosol. 2-phospho-D-glycerate hydro-lyase (phosphoenolpyruvate-forming) (EC 4.2.1.11), encoded by PSF113_RS36170.
- ADPglucose + glycogen(n-1) <-> ADP + Glycogen in the cytosol. glycogen synthase (ADPGlc) (EC 2.4.1.21), encoded by PSF113_RS44495.
- 2-Phospho-D-glycerate <-> 3-Phosphoglycerate in the cytosol. 2-Phospho-D-glycerate 2,3-phosphomutase (EC 5.4.2.1, 5.4.2.11, 5.4.2.12), encoded by PSF113_RS32085.
- ATP + 3-Phosphoglycerate <-> ADP + 1,3-Bisphospho-D-glycerate in the cytosol. ATP:3-phospho-D-glycerate 1-phosphotransferase (EC 2.7.2.3), encoded by PSF113_RS58245.
- NAD + Phosphate + Glyceraldehyde3-phosphate <-> NADH + H+ + 1,3-Bisphospho-D-glycerate in the cytosol. D-Glyceraldehyde-3-phosphate:NAD+ oxidoreductase(phosphorylating) (EC 1.2.1.12, 1.2.1.59), encoded by PSF113_RS40775 and PSF113_RS36795.
- NADPH + H+ + 1,3-Bisphospho-D-glycerate -> NADP + Phosphate + Glyceraldehyde3-phosphate in the cytosol. D-Glyceraldehyde-3-phosphate:NADP+ oxidoreductase(phosphorylating) (EC 1.2.1.13, 1.2.1.59), encoded by PSF113_RS50555.
- Glyceraldehyde3-phosphate <-> Glycerone-phosphate in the cytosol. D-glyceraldehyde-3-phosphate aldose-ketose-isomerase (EC 5.3.1.1), encoded by PSF113_RS34685.
- NAD + Ethanol <-> NADH + H+ + Acetaldehyde in the cytosol. Ethanol:NAD+ oxidoreductase (EC 1.1.1.1, 1.1.1.71), encoded by PSF113_RS51340 and PSF113_RS45455 and PSF113_RS50410 and PSF113_RS46130 and PSF113_RS37270 and PSF113_RS40635 and PSF113_RS57530.
- H2O + NAD + Acetaldehyde -> NADH + Acetate + 2 H+ in the cytosol. Acetaldehyde:NAD+ oxidoreductase (EC 1.2.1.3, 1.2.1.5), encoded by PSF113_RS59600 and PSF113_RS43415 and PSF113_RS42955 and PSF113_RS58650 and PSF113_RS54125 and PSF113_RS43200 and PSF113_RS47870 and PSF113_RS43565 and PSF113_RS56680 and PSF113_RS41140 and PSF113_RS44355 and PSF113_RS42985 and PSF113_RS45460 and PSF113_RS56795 and PSF113_RS44260.
- ATP + CoA + Acetate <-> PPi + AMP + Acetyl-CoA + H+ in the cytosol. Acetate:CoA ligase (AMP-forming) (EC 6.2.1.1), encoded by PSF113_RS55785 and PSF113_RS53255.
- Acetyl-CoA + Dihydrolipoamide <-> CoA + S-Acetyldihydrolipoamide in the cytosol. acetyl-CoA:enzyme N6-(dihydrolipoyl)lysine S-acetyltransferase (EC 2.3.1.12), encoded by PSF113_RS32840 or PSF113_RS49255.
- Lipoamide + 2-Hydroxyethyl-ThPP <-> TPP + S-Acetyldihydrolipoamide in the cytosol. 2-(alpha-Hydroxyethyl)thiamine diphosphate:lipoamide (EC 1.2.4.1), encoded by PSF113_RS32845 and PSF113_RS48175.
- Pyruvate + TPP + H+ -> CO2 + 2-Hydroxyethyl-ThPP in the cytosol. pyruvate:thiamin diphosphate acetaldehydetransferase (decarboxylating) (EC 1.2.4.1, 2.2.1.6, 4.1.1.1), encoded by (PSF113_RS55650 and PSF113_RS55655) or (PSF113_RS32845 and PSF113_RS48175).
- Glucose-1-phosphate <-> D-glucose-6-phosphate in the cytosol. alpha-D-Glucose 1-phosphate 1,6-phosphomutase (EC 5.4.2.2, 5.4.2.5), encoded by PSF113_RS44420 and PSF113_RS59640.
- D-glucose-6-phosphate <-> beta-D-Glucose 6-phosphate in the cytosol. alpha-D-Glucose 6-phosphate ketol-isomerase (EC 5.1.3.15, 5.3.1.9), encoded by PSF113_RS55780.
- beta-D-Glucose 6-phosphate <-> D-fructose-6-phosphate in the cytosol. beta-D-Glucose 6-phosphate ketol-isomerase (EC 5.3.1.9), encoded by PSF113_RS55780.
- ATP + beta-D-Glucose <-> ADP + H+ + beta-D-Glucose 6-phosphate in the cytosol. ATP:beta-D-glucose 6-phosphotransferase (EC 2.7.1.1, 2.7.1.2), encoded by PSF113_RS36805.
- D-Glucose <-> beta-D-Glucose in the cytosol. D-glucose 1-epimerase (EC 5.1.3.3), encoded by PSF113_RS42280 and PSF113_RS49885 and PSF113_RS30800 and PSF113_RS36850.